AGORA2 Bacillus cereus VD136: Urea cycle
Organism: Bacillus cereus VD136
8 reactions and 10 genes.

reaction | equation | compartment | EC | gene rule | PMID
N-acetylglutamate synthase | Acetyl-CoA + L-glutamate -> N-acetyl-L-glutamate(2-) + CoA + H+ | cytosol | 2.3.1.1 | 1053234.3.4634_19_1.peg or 1053234.3.4634_19_1.peg | -
Acetylornithine deacetylase, reversible | N(2)-acetyl-L-ornithine + H2O <-> Acetate + Ornithine | cytosol | 3.5.1.14, 3.5.1.16 | 1053234.3.1359_14.peg or 1053234.3.3095_14.peg or 1053234.3.4632_8.peg or 1053234.3.865_14.peg | -
ornithine carbamoyltransferase | Carbamoyl phosphate + Ornithine <-> L-citrulline + H+ + phosphate | cytosol | 2.1.3.3 | 1053234.3.4631_21.peg or 1053234.3.921_21.peg | -
Ornithine Decarboxylase | H+ + Ornithine -> CO2 + Putrescine | cytosol | 4.1.1.17 | - | -
Spermidine Synthase | S-Adenosylmethioninamine + Putrescine -> 5-Methylthioadenosine + H+ + Spermidine | cytosol | 2.5.1.16 | IIW_RS02290 | -
N-acetyl-g-glutamyl-phosphate reductase | 2-acetamido-5-oxopentanoate + NADP+ + phosphate <-> N-acetyl-L-gamma-glutamyl phosphate(3-) + H+ + NADPH | cytosol | 1.2.1.38 | 1053234.3.4633_5.peg | -
Arginase | L-arginine + H2O -> Ornithine + Urea | cytosol | 3.5.3.1 | IIW_RS25640 | -
L-Glutamate 5-Semialdehyde Dehydratase (Spontaneous) | L-Glutamate 5-semialdehyde -> 1-Pyrroline-5-carboxylate + H2O + H+ | cytosol | - | - | -

Genes: 1053234.3.4634_19_1.peg, 1053234.3.1359_14.peg, 1053234.3.3095_14.peg, 1053234.3.4632_8.peg, 1053234.3.865_14.peg, 1053234.3.4633_5.peg, IIW_RS25640, 1053234.3.4631_21.peg, 1053234.3.921_21.peg, IIW_RS02290